Microbial metabolism in diverse environments - Klebsiella pneumoniae subsp. pneumoniae KPNIH10 (part 2 of 3)
KEGG pathway kpc01120
Organism: Klebsiella pneumoniae subsp. pneumoniae KPNIH10 (Prokaryotes > Bacteria > Enterobacteria > Klebsiella)
Genes are placed on KEGG's reference pathway by orthology. The organism may not use every step.

Formaldehyde assimilation, serine pathway (module M00346, partly present):
(7) Oxaloacetate <=> (S)-Malate. Reaction R00342 (KPNIH10_23760), as in step 2 of module M00168.
(8) (S)-Malate <=> L-Malyl-CoA. Reaction R01256. No gene is listed for this step.
(9) L-Malyl-CoA <=> Glyoxylate. Reaction R00473. No gene is listed for this step.
(10) Glyoxylate <=> Glycine. Reaction R00588. No gene is listed for this step.

Xylene degradation, xylene => methylbenzoate (module M00537, partly present):
(1) p-Xylene <=> 4-Methylbenzyl alcohol. Reaction R05288. No gene is listed for this step.
(2) 4-Methylbenzyl alcohol <=> p-Tolualdehyde. 4-Methylbenzyl alcohol + NAD+ <=> p-Tolualdehyde + NADH + H+ (R05282, EC 1.1.1.90). Catalysed by aryl-alcohol dehydrogenase: KPNIH10_14440.
(3) p-Tolualdehyde <=> Toluate. p-Tolualdehyde + NADP+ + H2O <=> Toluate + NADPH + H+ (R05289, EC 1.2.1.28). Catalysed by benzaldehyde dehydrogenase (NAD): KPNIH10_14285.
(4) New starting compound: o-Xylene <=> 2-Methylbenzyl alcohol. Reaction R05442. No gene is listed for this step.
(5) 2-Methylbenzyl alcohol <=> 2-Methylbenzaldehyde. 2-Methylbenzyl alcohol + NAD+ <=> 2-Methylbenzaldehyde + NADH + H+ (R05348, EC 1.1.1.90). Catalysed by aryl-alcohol dehydrogenase: KPNIH10_14440.
(6) 2-Methylbenzaldehyde <=> o-Toluate. 2-Methylbenzaldehyde + NADP+ + H2O <=> o-Toluate + NADPH + H+ (R05663, EC 1.2.1.28). Catalysed by benzaldehyde dehydrogenase (NAD): KPNIH10_14285.
(7) New starting compound: m-Xylene <=> 3-Methylbenzyl alcohol. Reaction R05443. No gene is listed for this step.
(8) 3-Methylbenzyl alcohol <=> 3-Methylbenzaldehyde. 3-Methylbenzyl alcohol + NAD+ <=> 3-Methylbenzaldehyde + NADH + H+ (R05347, EC 1.1.1.90). Catalysed by aryl-alcohol dehydrogenase: KPNIH10_14440.
(9) 3-Methylbenzaldehyde <=> m-Methylbenzoate. 3-Methylbenzaldehyde + NADP+ + H2O <=> m-Methylbenzoate + NADPH + H+ (R05664, EC 1.2.1.28). Catalysed by benzaldehyde dehydrogenase (NAD): KPNIH10_14285.

Methylcitrate cycle (module M00982, partly present):
(1) Oxaloacetate + Propanoyl-CoA <=> 2-Methylcitrate. Reaction R00931. No gene is listed for this step.
(2) 2-Methylcitrate <=> 2-Methyl-trans-aconitate. Reaction R11263. No gene is listed for this step.
(3) 2-Methyl-trans-aconitate <=> (Z)-But-2-ene-1,2,3-tricarboxylate. Reaction R11264. No gene is listed for this step.
(4) (Z)-But-2-ene-1,2,3-tricarboxylate <=> (2S,3R)-3-Hydroxybutane-1,2,3-tricarboxylate. (2S,3R)-3-Hydroxybutane-1,2,3-tricarboxylate <=> (Z)-But-2-ene-1,2,3-tricarboxylate + H2O (R04425, EC 4.2.1.99). Catalysed by aconitate hydratase 2 / 2-methylisocitrate dehydratase: KPNIH10_04245; aconitate hydratase A / 2-methylisocitrate dehydratase: KPNIH10_10790.
(5) (2S,3R)-3-Hydroxybutane-1,2,3-tricarboxylate <=> Succinate. (2S,3R)-3-Hydroxybutane-1,2,3-tricarboxylate <=> Pyruvate + Succinate (R00409, EC 4.1.3.30). Catalysed by isocitrate/methylisocitrate lyase: KPNIH10_01260.
(6) Succinate <=> Fumarate. Reaction R02164 (sdhA, sdhB, sdhC, sdhD, KPNIH10_02070, KPNIH10_02065, KPNIH10_02060, KPNIH10_02055), as in step 6 of module M00173.
(7) Fumarate <=> (S)-Malate. Reaction R01082 (KPNIH10_15375, KPNIH10_12105, KPNIH10_12255, fumC), as in step 5 of module M00173.
(8) (S)-Malate <=> Oxaloacetate. Reaction R00342 (KPNIH10_23760), as in step 2 of module M00168. Alternatively: (S)-Malate + Quinone <=> Oxaloacetate + Hydroquinone (R00361, EC 1.1.5.4). Catalysed by malate dehydrogenase (quinone): KPNIH10_12295, KPNIH10_18035.

Ectoine biosynthesis, aspartate => ectoine (module M00033, partly present):
(1) L-Aspartate <=> 4-Phospho-L-aspartate. ATP + L-Aspartate <=> ADP + 4-Phospho-L-aspartate (R00480, EC 2.7.2.4). Catalysed by aspartate kinase: KPNIH10_01340; bifunctional aspartokinase / homoserine dehydrogenase 1: thrA (KPNIH10_03625); bifunctional aspartokinase / homoserine dehydrogenase 2: metL (KPNIH10_00445).
(2) 4-Phospho-L-aspartate <=> L-Aspartate 4-semialdehyde. L-Aspartate 4-semialdehyde + Orthophosphate + NADP+ <=> 4-Phospho-L-aspartate + NADPH + H+ (R02291, EC 1.2.1.11). Catalysed by aspartate-semialdehyde dehydrogenase: KPNIH10_13525, KPNIH10_24655.
(3) L-Aspartate 4-semialdehyde <=> L-2,4-Diaminobutanoate. L-Glutamate + L-Aspartate 4-semialdehyde <=> 2-Oxoglutarate + L-2,4-Diaminobutanoate (R06977, EC 2.6.1.76). Catalysed by diaminobutyrate-2-oxoglutarate transaminase: KPNIH10_13700.
(4) L-2,4-Diaminobutanoate <=> N(gamma)-Acetyldiaminobutyrate. Reaction R06978. No gene is listed for this step.
(5) N(gamma)-Acetyldiaminobutyrate <=> Ectoine. Reaction R06979. No gene is listed for this step.

Toluene degradation, toluene => benzoate (module M00538, partly present):
(1) Toluene <=> Benzyl alcohol. Reaction R02550. No gene is listed for this step.
(2) Benzyl alcohol <=> Benzaldehyde. Benzyl alcohol + NAD+ <=> Benzaldehyde + NADH + H+ (R01763, EC 1.1.1.90). Catalysed by aryl-alcohol dehydrogenase: KPNIH10_14440.
(3) Benzaldehyde <=> Benzoate. Benzaldehyde + NAD+ + H2O <=> Benzoate + NADH + H+ (R01419, EC 1.2.1.28). Catalysed by benzaldehyde dehydrogenase (NAD): KPNIH10_14285.

Further reactions:
* Acetyl-CoA <=> Malonyl-CoA. ATP + Acetyl-CoA + HCO3- <=> ADP + Orthophosphate + Malonyl-CoA (R00742, EC 6.4.1.2). Catalysed by acetyl-CoA carboxylase, biotin carboxylase subunit: KPNIH10_23865; acetyl-CoA carboxylase carboxyl transferase subunit alpha: KPNIH10_04640; acetyl-CoA carboxylase carboxyl transferase subunit beta: KPNIH10_18415; acetyl-CoA carboxylase biotin carboxyl carrier protein: KPNIH10_23860.
* 3-Hydroxypropionyl-CoA <=> Propenoyl-CoA. 3-Hydroxypropionyl-CoA <=> Propenoyl-CoA + H2O (R03045, EC 4.2.1.17). Catalysed by enoyl-CoA hydratase: KPNIH10_11885; 3-hydroxyacyl-CoA dehydrogenase / enoyl-CoA hydratase / 3-hydroxybutyryl-CoA epimerase: fadJ; 3-hydroxyacyl-CoA dehydrogenase / enoyl-CoA hydratase / 3-hydroxybutyryl-CoA epimerase / enoyl-CoA isomerase: fadB.
* Propenoyl-CoA <=> Propanoyl-CoA. Propanoyl-CoA + NADP+ <=> Propenoyl-CoA + NADPH + H+ (R00919, EC 1.3.1.-). Catalysed by acrylyl-CoA reductase (NADPH): KPNIH10_16990.
* 2-Hydroxymuconate <=> gamma-Oxalocrotonate (R03966, EC 5.3.2.6). Catalysed by 4-oxalocrotonate tautomerase: KPNIH10_14160.
* 2-Hydroxy-5-methyl-cis,cis-muconate <=> 2-Oxo-5-methyl-cis-muconate (R05389, EC 5.3.2.6). Catalysed by 4-oxalocrotonate tautomerase: KPNIH10_14160.
* Oxaloacetate + Acetyl-CoA <=> Citrate. Citrate + CoA <=> Acetyl-CoA + H2O + Oxaloacetate (R00351, EC 2.3.3.1). Catalysed by citrate synthase: gltA (KPNIH10_06520), gltA (KPNIH10_07825).
* Isocitrate <=> Oxalosuccinate. Isocitrate + NADP+ <=> Oxalosuccinate + NADPH + H+ (R01899, EC 1.1.1.42). Catalysed by isocitrate dehydrogenase: KPNIH10_10065.
* Oxalosuccinate <=> 2-Oxoglutarate. Oxalosuccinate <=> 2-Oxoglutarate + CO2 (R00268, EC 1.1.1.42). Catalysed by isocitrate dehydrogenase: KPNIH10_10065.
* 2-Oxoglutarate <=> L-Glutamate. L-Glutamate + NADP+ + H2O <=> 2-Oxoglutarate + Ammonia + NADPH + H+ (R00248, EC 1.4.1.13, 1.4.1.3, 1.4.1.4). Catalysed by glutamate dehydrogenase (NAD(P)+): KPNIH10_11975; glutamate dehydrogenase (NADP+): KPNIH10_10450; glutamate synthase (NADPH) large chain: gltB (KPNIH10_23705); glutamate synthase (NADPH) small chain: KPNIH10_23710.
* L-Lysine <=> D-Lysine (R00460, EC 5.1.1.10). Catalysed by amino-acid racemase: KPNIH10_21515.
* Delta1-Piperideine-2-carboxylate <=> L-Pipecolate. L-Pipecolate + NADP+ <=> Delta1-Piperideine-2-carboxylate + NADPH + H+ (R02203, EC 1.5.1.21). Catalysed by delta1-piperideine-2-carboxylate reductase: KPNIH10_03270.
* 2-Oxoadipate <=> (R)-2-Hydroxyglutarate. 2-Oxoadipate + Oxygen <=> (R)-2-Hydroxyglutarate + CO2 (R13011, EC 1.13.11.93). Catalysed by 2-oxoadipate dioxygenase/decarboxylase: KPNIH10_14450.
* (R)-2-Hydroxyglutarate <=> 2-Oxoglutarate (R13036, EC 1.1.-.-). Catalysed by (R)-2-hydroxyglutarate dehydrogenase: KPNIH10_15520.
* Acetate <=> Acetyl-CoA. ATP + Acetate + CoA <=> AMP + Diphosphate + Acetyl-CoA (R00235, EC 6.2.1.1). Catalysed by acetyl-CoA synthetase: KPNIH10_01675.
* CO2 <=> Formate. CO2 + Hydrogen <=> Formate (R12754, EC 1.17.98.5). Catalysed by formate dehydrogenase (hydrogenase) / hydrogen-dependent carbon dioxide reductase: KPNIH10_15165.
* 10-Formyltetrahydrofolate <=> 5,10-Methenyltetrahydrofolate. 5,10-Methenyltetrahydrofolate + H2O <=> 10-Formyltetrahydrofolate + H+ (R01655, EC 3.5.4.9). Catalysed by methylenetetrahydrofolate dehydrogenase (NADP+) / methenyltetrahydrofolate cyclohydrolase: KPNIH10_06150.
* 5,10-Methenyltetrahydrofolate <=> 5,10-Methylenetetrahydrofolate. 5,10-Methylenetetrahydrofolate + NADP+ <=> 5,10-Methenyltetrahydrofolate + NADPH (R01220, EC 1.5.1.5). Catalysed by methylenetetrahydrofolate dehydrogenase (NADP+) / methenyltetrahydrofolate cyclohydrolase: KPNIH10_06150.
* 5,10-Methylenetetrahydrofolate <=> 5-Methyltetrahydrofolate. 5-Methyltetrahydrofolate + NAD+ <=> 5,10-Methylenetetrahydrofolate + NADH + H+ (R07168, EC 1.5.1.54). Catalysed by methylenetetrahydrofolate reductase (NADH): metF (KPNIH10_00470).
* (2R)-3-Sulfolactate <=> 3-Sulfopyruvate. (2R)-3-Sulfolactate + NAD+ <=> 3-Sulfopyruvate + NADH + H+ (R07136, EC 1.1.1.37). Catalysed by malate dehydrogenase: KPNIH10_23760.
* D-Galactonate <=> 2-Dehydro-3-deoxy-D-galactonate. D-Galactonate <=> 2-Dehydro-3-deoxy-D-galactonate + H2O (R03033, EC 4.2.1.6). Catalysed by galactonate dehydratase: KPNIH10_26165.
* 3-Oxopropanoate <=> Acetyl-CoA. 3-Oxopropanoate + CoA + NAD+ <=> Acetyl-CoA + CO2 + NADH + H+ (R00705, EC 1.2.1.18, 1.2.1.27). Catalysed by malonate-semialdehyde dehydrogenase (acetylating) / methylmalonate-semialdehyde dehydrogenase: KPNIH10_02670.
* 3-Oxopropanoate <=> Acetyl-CoA. 3-Oxopropanoate + CoA + NADP+ <=> Acetyl-CoA + CO2 + NADPH + H+ (R00706, EC 1.2.1.18). Catalysed by malonate-semialdehyde dehydrogenase (acetylating) / methylmalonate-semialdehyde dehydrogenase: KPNIH10_02670.
* D-Fructose 6-phosphate <=> D-Fructose 1,6-bisphosphate. ATP + D-Fructose 6-phosphate <=> ADP + D-Fructose 1,6-bisphosphate (R00756, EC 2.7.1.11). Catalysed by 6-phosphofructokinase 1: KPNIH10_00235, KPNIH10_00390; 6-phosphofructokinase 2: KPNIH10_15650.
* 6-Phospho-D-gluconate <=> 2-Dehydro-3-deoxy-6-phospho-D-gluconate. 6-Phospho-D-gluconate <=> 2-Dehydro-3-deoxy-6-phospho-D-gluconate + H2O (R02036, EC 4.2.1.12). Catalysed by phosphogluconate dehydratase: KPNIH10_16600.
* Oxaloacetate <=> Phosphoenolpyruvate. ATP + Oxaloacetate <=> ADP + Phosphoenolpyruvate + CO2 (R00341, EC 4.1.1.49). Catalysed by phosphoenolpyruvate carboxykinase (ATP): KPNIH10_16175, KPNIH10_24515.
* (S)-Malate <=> Pyruvate + CO2. (S)-Malate + NADP+ <=> Pyruvate + CO2 + NADPH + H+ (R00216, EC 1.1.1.40). Catalysed by malate dehydrogenase (oxaloacetate-decarboxylating)(NADP+): KPNIH10_18875.
* 3-(Methylthio)propanoate <=> 3-(Methylthio)propanoyl-CoA. ATP + 3-(Methylthio)propanoate + CoA <=> AMP + Diphosphate + 3-(Methylthio)propanoyl-CoA (R10820, EC 6.2.1.44). Catalysed by 3-(methylthio)propionyl---CoA ligase: KPNIH10_09980.
* Nitrate <=> Nitrite. Nitrate + Hydroquinone <=> Nitrite + Quinone + H2O (R09497, EC 1.7.5.1). Catalysed by nitrate reductase / nitrite oxidoreductase, alpha subunit: narZ; nitrate reductase / nitrite oxidoreductase, beta subunit: narH; nitrate reductase gamma subunit: narI.
* Acetaldehyde <=> Acetate. Acetaldehyde + NADP+ + H2O <=> Acetate + NADPH + H+ (R00711, EC 1.2.1.-). Catalysed by aldehyde dehydrogenase: KPNIH10_20245.
* Ethylene glycol <=> Glycolaldehyde. Ethylene glycol + NAD+ <=> Glycolaldehyde + NADH + H+ (R01781, EC 1.1.1.77). Catalysed by lactaldehyde reductase: KPNIH10_21055.
* Glycolaldehyde <=> Glycolate. Glycolaldehyde + NAD+ + H2O <=> Glycolate + NADH + H+ (R01333, EC 1.2.1.21). Catalysed by lactaldehyde dehydrogenase / glycolaldehyde dehydrogenase: KPNIH10_12030.
* Glycolate <=> Glyoxylate. Glycolate + NADP+ <=> Glyoxylate + NADPH + H+ (R00465, EC 1.1.1.79). Catalysed by glyoxylate/hydroxypyruvate/2-ketogluconate reductase: KPNIH10_25245; glyoxylate/hydroxypyruvate reductase: ghrA, KPNIH10_20180.
* Succinate + 2-Hydroxy-2,4-pentadienoate <=> 2-Hydroxy-6-oxonona-2,4-diene-1,9-dioate. 2-Hydroxy-2,4-pentadienoate + Succinate <=> 2-Hydroxy-6-oxonona-2,4-diene-1,9-dioate + H2O (R02603, EC 3.7.1.14). Catalysed by 2-hydroxy-6-oxonona-2,4-dienedioate hydrolase: KPNIH10_15315.
* (S)-Malate <=> Glyoxylate. (S)-Malate + CoA <=> Acetyl-CoA + H2O + Glyoxylate (R00472, EC 2.3.3.9). Catalysed by malate synthase: KPNIH10_01255.
* Pyruvate <=> Phosphoenolpyruvate. ATP + Pyruvate <=> ADP + Phosphoenolpyruvate (R00200, EC 2.7.1.40). Catalysed by pyruvate kinase: KPNIH10_15380, KPNIH10_16615.
* Phosphonoacetaldehyde <=> Acetaldehyde. Phosphonoacetaldehyde + H2O <=> Acetaldehyde + Orthophosphate (R00747, EC 3.11.1.1). Catalysed by phosphonoacetaldehyde hydrolase: KPNIH10_26010.
* Pyruvate <=> Acetyl-CoA. Pyruvate + CoA + NAD+ <=> Acetyl-CoA + CO2 + NADH + H+ (R00209, EC 1.2.1.104). Catalysed by pyruvate dehydrogenase E1 component: aceE (KPNIH10_04215); dihydrolipoyl dehydrogenase: KPNIH10_04225, KPNIH10_05000; pyruvate dehydrogenase E2 component (dihydrolipoyllysine-residue acetyltransferase): aceF (KPNIH10_04220), KPNIH10_05005.
* Pyruvate <=> Acetyl-CoA. Acetyl-CoA + Formate <=> CoA + Pyruvate (R00212, EC 2.3.1.54). Catalysed by formate C-acetyltransferase: KPNIH10_09090, KPNIH10_16210.
* Pyruvate + Succinate semialdehyde <=> 2,4-Dihydroxyhept-2-enedioate. Succinate semialdehyde + Pyruvate <=> 2,4-Dihydroxyhept-2-enedioate (R01647, EC 4.1.2.52). Catalysed by 4-hydroxy-2-oxoheptanedioate aldolase: KPNIH10_03220.
* Succinate semialdehyde <=> Succinate. Succinate semialdehyde + NAD+ + H2O <=> Succinate + NADH + H+ (R00713, EC 1.2.1.16, 1.2.1.24). Catalysed by succinate-semialdehyde dehydrogenase / glutarate-semialdehyde dehydrogenase: KPNIH10_03165, gabD; succinate-semialdehyde dehydrogenase: KPNIH10_12775.
* Succinate semialdehyde <=> Succinate. Succinate semialdehyde + NADP+ + H2O <=> Succinate + NADPH + H+ (R00714, EC 1.2.1.16, 1.2.1.79). Catalysed by succinate-semialdehyde dehydrogenase / glutarate-semialdehyde dehydrogenase: KPNIH10_03165, gabD; succinate-semialdehyde dehydrogenase: KPNIH10_12775.
* (S)-3-Hydroxybutanoyl-CoA <=> Acetoacetyl-CoA. (S)-3-Hydroxybutanoyl-CoA + NADP+ <=> Acetoacetyl-CoA + NADPH + H+ (R01976, EC 1.1.1.157). Catalysed by 3-hydroxybutyryl-CoA dehydrogenase: KPNIH10_11895, KPNIH10_14985.
* 4-Methylcatechol <=> 3-Methyl-cis,cis-hexadienedioate. 4-Methylcatechol + Oxygen <=> 3-Methyl-cis,cis-hexadienedioate (R05299, EC 1.13.11.1). Catalysed by catechol 1,2-dioxygenase: KPNIH10_14060.
* 3-Methyl-cis,cis-hexadienedioate <=> 3-Methylmuconolactone (R09229, EC 5.5.1.1). Catalysed by muconate cycloisomerase: KPNIH10_14070.
* L-Glutamate <=> L-Glutamine. 2 L-Glutamate + NADP+ <=> L-Glutamine + 2-Oxoglutarate + NADPH + H+ (R00114, EC 1.4.1.13). Catalysed by glutamate synthase (NADPH) large chain: gltB; glutamate synthase (NADPH) small chain: KPNIH10_23710.
* L-Glutamate <=> 2-Oxoglutarate. L-Glutamate + NAD+ + H2O <=> 2-Oxoglutarate + Ammonia + NADH + H+ (R00243, EC 1.4.1.3). Catalysed by glutamate dehydrogenase (NAD(P)+): KPNIH10_11975.
* 2-Oxoglutarate <=> Succinyl-CoA. 2-Oxoglutarate + CoA + NAD+ <=> Succinyl-CoA + CO2 + NADH + H+ (R08549, EC 1.2.1.105). Catalysed by 2-oxoglutarate dehydrogenase E1 component: KPNIH10_07850; dihydrolipoyl dehydrogenase: KPNIH10_04225, KPNIH10_05000; 2-oxoglutarate dehydrogenase E2 component (dihydrolipoamide succinyltransferase): KPNIH10_07855.
* 4-Aminobutanoate <=> Succinate semialdehyde. 4-Aminobutanoate + 2-Oxoglutarate <=> Succinate semialdehyde + L-Glutamate (R01648, EC 2.6.1.19). Catalysed by 4-aminobutyrate aminotransferase: KPNIH10_24785; 4-aminobutyrate aminotransferase / (S)-3-amino-2-methylpropionate transaminase / 5-aminovalerate transaminase: KPNIH10_04930.
* L-Glutamate <=> L-Glutamyl-tRNA(Glu). tRNA(Glu) + L-Glutamate + ATP <=> L-Glutamyl-tRNA(Glu) + Diphosphate + AMP (R05578, EC 6.1.1.17). Catalysed by glutamyl-tRNA synthetase: gltX (KPNIH10_18635).
* L-Glutamyl-tRNA(Glu) <=> (S)-4-Amino-5-oxopentanoate. L-Glutamyl-tRNA(Glu) + NADPH + H+ <=> (S)-4-Amino-5-oxopentanoate + tRNA(Glu) + NADP+ (R04109, EC 1.2.1.70). Catalysed by glutamyl-tRNA reductase: hemA (KPNIH10_15910).
* (S)-4-Amino-5-oxopentanoate <=> 5-Aminolevulinate. 5-Aminolevulinate <=> (S)-4-Amino-5-oxopentanoate (R02272, EC 5.4.3.8). Catalysed by glutamate-1-semialdehyde 2,1-aminomutase: KPNIH10_04495.
* 5-Aminolevulinate <=> Porphobilinogen. 2 5-Aminolevulinate <=> Porphobilinogen + 2 H2O (R00036, EC 4.2.1.24). Catalysed by porphobilinogen synthase: KPNIH10_05285.
* Porphobilinogen <=> Hydroxymethylbilane. 4 Porphobilinogen + H2O <=> Hydroxymethylbilane + 4 Ammonia (R00084, EC 2.5.1.61). Catalysed by hydroxymethylbilane synthase: hemC (KPNIH10_00805).
* Hydroxymethylbilane <=> Uroporphyrinogen III. Hydroxymethylbilane <=> Uroporphyrinogen III + H2O (R03165, EC 4.2.1.75). Catalysed by uroporphyrinogen-III synthase: hemD (KPNIH10_00800).
* Uroporphyrinogen III <=> Precorrin 2. 2 S-Adenosyl-L-methionine + Uroporphyrinogen III <=> 2 S-Adenosyl-L-homocysteine + Precorrin 2 (R03194, EC 2.1.1.107). Catalysed by uroporphyrin-III C-methyltransferase / precorrin-2 dehydrogenase / sirohydrochlorin ferrochelatase: KPNIH10_20870, cysG (KPNIH10_24420); uroporphyrin-III C-methyltransferase: KPNIH10_00795.
* Precorrin 2 <=> Sirohydrochlorin. Precorrin 2 + NAD+ <=> Sirohydrochlorin + NADH + H+ (R03947, EC 1.3.1.76). Catalysed by uroporphyrin-III C-methyltransferase / precorrin-2 dehydrogenase / sirohydrochlorin ferrochelatase: KPNIH10_20870, cysG.
* Isocitrate <=> Glyoxylate. Isocitrate <=> Succinate + Glyoxylate (R00479, EC 4.1.3.1). Catalysed by isocitrate/methylisocitrate lyase: KPNIH10_01260.
* 3-Phospho-D-glycerate <=> 3-Phosphonooxypyruvate. 3-Phospho-D-glycerate + NAD+ <=> 3-Phosphonooxypyruvate + NADH + H+ (R01513, EC 1.1.1.95). Catalysed by D-3-phosphoglycerate dehydrogenase / 2-oxoglutarate reductase: KPNIH10_04970, KPNIH10_07350, KPNIH10_21985.
* Glycerone phosphate <=> Methylglyoxal. Glycerone phosphate <=> Methylglyoxal + Orthophosphate (R01016, EC 4.2.3.3). Catalysed by methylglyoxal synthase: mgsA (KPNIH10_09375).
* D-Ribose 5-phosphate <=> 5-Phospho-alpha-D-ribose 1-diphosphate. ATP + D-Ribose 5-phosphate <=> AMP + 5-Phospho-alpha-D-ribose 1-diphosphate (R01049, EC 2.7.6.1). Catalysed by ribose-phosphate pyrophosphokinase: KPNIH10_15925.
* Glutaconyl-1-CoA <=> Crotonoyl-CoA. Glutaconyl-1-CoA <=> Crotonoyl-CoA + CO2 (R03028, EC 1.3.8.6, 7.2.4.5). Catalysed by carboxybiotin decarboxylase: KPNIH10_03765.
* L-Serine <=> O-Acetyl-L-serine. L-Serine + Acetyl-CoA <=> O-Acetyl-L-serine + CoA (R00586, EC 2.3.1.30). Catalysed by serine O-acetyltransferase: cysE (KPNIH10_25440).
* Hydrogen sulfide + O-Acetyl-L-serine <=> Acetate + L-Cysteine. O-Acetyl-L-serine + Hydrogen sulfide <=> L-Cysteine + Acetate (R00897, EC 2.5.1.47). Catalysed by cysteine synthase: KPNIH10_05765, KPNIH10_18690.
* L-Serine <=> 5,10-Methylenetetrahydromethanopterin. L-Serine + 5,6,7,8-Tetrahydromethanopterin <=> 5,10-Methylenetetrahydromethanopterin + Glycine + H2O (R09099, EC 2.1.2.1). Catalysed by glycine hydroxymethyltransferase: KPNIH10_19540.
* 2-Phospho-D-glycerate <=> 3-Phospho-D-glycerate (R01518, EC 5.4.2.11, 5.4.2.12). Catalysed by 2,3-bisphosphoglycerate-dependent phosphoglycerate mutase: gpmA (KPNIH10_07990); 2,3-bisphosphoglycerate-independent phosphoglycerate mutase: KPNIH10_25465; 2,3-bisphosphoglycerate-dependent phosphoglycerate mutase: KPNIH10_03585.
* alpha-D-Glucose 6-phosphate <=> beta-D-Fructose 6-phosphate (R02740, EC 5.3.1.9). Catalysed by glucose-6-phosphate isomerase: pgi.
* Toluate <=> cis-1,2-Dihydroxy-4-methylcyclohexa-3,5-diene-1-carboxylate. Toluate + Oxygen + NADPH + H+ <=> cis-1,2-Dihydroxy-4-methylcyclohexa-3,5-diene-1-carboxylate + NADP+ (R05291, EC 1.14.12.-). Catalysed by benzoate/toluate 1,2-dioxygenase subunit alpha: KPNIH10_14055; benzoate/toluate 1,2-dioxygenase subunit beta: KPNIH10_14050; benzoate/toluate 1,2-dioxygenase reductase component: KPNIH10_14045.
* cis-1,2-Dihydroxy-4-methylcyclohexa-3,5-diene-1-carboxylate <=> 4-Methylcatechol. cis-1,2-Dihydroxy-4-methylcyclohexa-3,5-diene-1-carboxylate + NADP+ <=> 4-Methylcatechol + CO2 + NADPH + H+ (R05293, EC 1.3.1.67). Catalysed by dihydroxycyclohexadiene carboxylate dehydrogenase: benD.
* 4-Hydroxybenzoate <=> Phenol. 4-Hydroxybenzoate <=> Phenol + CO2 (R01238, EC 4.1.1.61). Catalysed by vanillate/4-hydroxybenzoate decarboxylase subunit C: KPNIH10_20780; flavin prenyltransferase: KPNIH10_18390, KPNIH10_20785; vanillate/4-hydroxybenzoate decarboxylase subunit D: KPNIH10_20775.
* 3,4-Dihydroxybenzoate <=> 3-Carboxy-cis,cis-muconate. 3,4-Dihydroxybenzoate + Oxygen <=> 3-Carboxy-cis,cis-muconate (R01631, EC 1.13.11.3). Catalysed by protocatechuate 3,4-dioxygenase, alpha subunit: KPNIH10_14460; protocatechuate 3,4-dioxygenase, beta subunit: KPNIH10_14455.
* Formate <=> CO2. Formate + NAD+ <=> H+ + CO2 + NADH (R00519, EC 1.17.1.9). Catalysed by formate dehydrogenase major subunit: KPNIH10_00215, KPNIH10_00220; formate dehydrogenase iron-sulfur subunit: KPNIH10_00210; formate dehydrogenase subunit gamma: KPNIH10_00205.
* 4-Hydroxybenzoate <=> 3,4-Dihydroxybenzoate. 4-Hydroxybenzoate + Oxygen + NADPH + H+ <=> 3,4-Dihydroxybenzoate + NADP+ + H2O (R01298, EC 1.14.13.2). Catalysed by p-hydroxybenzoate 3-monooxygenase: KPNIH10_03410.
* Benzoate <=> (1R,6S)-1,6-Dihydroxycyclohexa-2,4-diene-1-carboxylate. Benzoate + NADPH + H+ + Oxygen <=> (1R,6S)-1,6-Dihydroxycyclohexa-2,4-diene-1-carboxylate + NADP+ (R05622, EC 1.14.12.10). Catalysed by benzoate/toluate 1,2-dioxygenase subunit alpha: KPNIH10_14055; benzoate/toluate 1,2-dioxygenase subunit beta: KPNIH10_14050; benzoate/toluate 1,2-dioxygenase reductase component: KPNIH10_14045.
* S-(Hydroxymethyl)glutathione <=> S-Formylglutathione. S-(Hydroxymethyl)glutathione + NAD+ <=> S-Formylglutathione + NADH + H+ (R06983, EC 1.1.1.284). Catalysed by S-(hydroxymethyl)glutathione dehydrogenase / alcohol dehydrogenase: KPNIH10_14475.
* S-Formylglutathione <=> Formate. S-Formylglutathione + H2O <=> Formate + Glutathione (R00527, EC 3.1.2.12). Catalysed by S-formylglutathione hydrolase: KPNIH10_17845.
* 3-Hydroxybenzaldehyde <=> 3-Hydroxybenzoate. 3-Hydroxybenzaldehyde + NAD+ + H2O <=> 3-Hydroxybenzoate + NADH + H+ (R07667, EC 1.2.1.28). Catalysed by benzaldehyde dehydrogenase (NAD): KPNIH10_14285.
* 4-Hydroxybenzaldehyde <=> 4-Hydroxybenzoate. 4-Hydroxybenzaldehyde + NAD+ + H2O <=> 4-Hydroxybenzoate + NADH + H+ (R01293, EC 1.2.1.28). Catalysed by benzaldehyde dehydrogenase (NAD): KPNIH10_14285.
* D-Gluconic acid <=> 6-Phospho-D-gluconate. ATP + D-Gluconic acid <=> ADP + 6-Phospho-D-gluconate (R01737, EC 2.7.1.12). Catalysed by gluconokinase: gntK (KPNIH10_24665).
* D-Gluconic acid <=> 2-Keto-D-gluconic acid. D-Gluconic acid + NADP+ <=> 2-Keto-D-gluconic acid + NADPH + H+ (R01739, EC 1.1.1.215). Catalysed by glyoxylate/hydroxypyruvate/2-ketogluconate reductase: KPNIH10_25245.
* D-Gluconic acid <=> 2-Keto-D-gluconic acid. D-Gluconic acid + FAD <=> 2-Keto-D-gluconic acid + FADH2 (R01741, EC 1.1.99.3). Catalysed by gluconate 2-dehydrogenase alpha chain: KPNIH10_15130; gluconate 2-dehydrogenase gamma chain: KPNIH10_15135; gluconate 2-dehydrogenase (acceptor) , cytochrome c subunit: KPNIH10_15125.
* 2-Dehydro-3-deoxy-D-gluconate <=> (4S)-4,6-Dihydroxy-2,5-dioxohexanoate. 2-Dehydro-3-deoxy-D-gluconate + NAD+ <=> (4S)-4,6-Dihydroxy-2,5-dioxohexanoate + NADH + H+ (R01542, EC 1.1.1.127). Catalysed by 2-dehydro-3-deoxy-D-gluconate 5-dehydrogenase: KPNIH10_10600, KPNIH10_21570.
* L-Aspartate 4-semialdehyde <=> (2S,4S)-4-Hydroxy-2,3,4,5-tetrahydrodipicolinate. L-Aspartate 4-semialdehyde + Pyruvate <=> (2S,4S)-4-Hydroxy-2,3,4,5-tetrahydrodipicolinate + H2O (R10147, EC 4.3.3.7). Catalysed by 4-hydroxy-tetrahydrodipicolinate synthase: KPNIH10_12735, KPNIH10_16800, KPNIH10_18950.
* L-2,4-Diaminobutanoate <=> 1,3-Diaminopropane. L-2,4-Diaminobutanoate <=> 1,3-Diaminopropane + CO2 (R07650, EC 4.1.1.86). Catalysed by L-2,4-diaminobutyrate decarboxylase: KPNIH10_13705.
* 2-Oxohept-3-enedioate <=> 2,4-Dihydroxyhept-2-enedioate. 2-Oxohept-3-enedioate + H2O <=> 2,4-Dihydroxyhept-2-enedioate (R04132, EC 4.2.1.-). Catalysed by 2-oxo-hept-3-ene-1,7-dioate hydratase: KPNIH10_03225.
* 3-Hydroxypimeloyl-CoA <=> 3-Oxopimeloyl-CoA. 3-Hydroxypimeloyl-CoA + NAD+ <=> 3-Oxopimeloyl-CoA + NADH + H+ (R05305, EC 1.1.1.35). Catalysed by 3-hydroxyacyl-CoA dehydrogenase / enoyl-CoA hydratase / 3-hydroxybutyryl-CoA epimerase: fadJ; 3-hydroxyacyl-CoA dehydrogenase / enoyl-CoA hydratase / 3-hydroxybutyryl-CoA epimerase / enoyl-CoA isomerase: fadB.
* 3-Oxopimeloyl-CoA <=> Glutaryl-CoA. 3-Oxopimeloyl-CoA + CoA <=> Glutaryl-CoA + Acetyl-CoA (R05586, EC 2.3.1.16). Catalysed by acetyl-CoA acyltransferase: fadA, fadI.
* 5-Hydroxyisourate <=> 5-Hydroxy-2-oxo-4-ureido-2,5-dihydro-1H-imidazole-5-carboxylate. 5-Hydroxyisourate + H2O <=> 5-Hydroxy-2-oxo-4-ureido-2,5-dihydro-1H-imidazole-5-carboxylate (R06601, EC 3.5.2.17). Catalysed by 5-hydroxyisourate hydrolase: KPNIH10_06510, KPNIH10_12955.
* 5-Hydroxy-2-oxo-4-ureido-2,5-dihydro-1H-imidazole-5-carboxylate <=> (S)-Allantoin. 5-Hydroxy-2-oxo-4-ureido-2,5-dihydro-1H-imidazole-5-carboxylate <=> (S)-Allantoin + CO2 (R06604, EC 4.1.1.97). Catalysed by 2-oxo-4-hydroxy-4-carboxy-5-ureidoimidazoline decarboxylase: KPNIH10_12950.
* (S)-Allantoin <=> Allantoate. (S)-Allantoin + H2O <=> Allantoate (R02425, EC 3.5.2.5). Catalysed by allantoinase: KPNIH10_13625.
* Urea <=> HCO3- + Ammonia. Urea + 2 H2O <=> HCO3- + 2 Ammonia (R13420, EC 3.5.1.5). Catalysed by urease subunit alpha: ureC (KPNIH10_22895); urease subunit beta: ureB (KPNIH10_22890); urease subunit gamma: ureA (KPNIH10_22885).
* Ammonia <=> L-Glutamine. ATP + L-Glutamate + Ammonia <=> ADP + Orthophosphate + L-Glutamine (R00253, EC 6.3.1.2). Catalysed by glutamine synthetase: glnA (KPNIH10_00155).
* Allantoate <=> (S)-Ureidoglycine. Allantoate + H2O <=> (S)-Ureidoglycine + Ammonia + CO2 (R02423, EC 3.5.3.9). Catalysed by allantoate deiminase: KPNIH10_13460.
* (S)-Allantoin <=> (R)(-)-Allantoin (R03925, EC 5.1.99.3). Catalysed by allantoin racemase: KPNIH10_13630.
* Urate <=> 5-Hydroxyisourate. Urate + NADH + H+ + Oxygen <=> 5-Hydroxyisourate + NAD+ + H2O (R09514, EC 1.14.13.113). Catalysed by FAD-dependent urate hydroxylase: KPNIH10_12940.
* Dimethyl sulfide <=> Dimethyl sulfoxide. Dimethyl sulfide + Menaquinone + H2O <=> Dimethyl sulfoxide + Menaquinol (R09501, EC 1.8.5.3). Catalysed by anaerobic dimethyl sulfoxide reductase subunit A: KPNIH10_09065; anaerobic dimethyl sulfoxide reductase subunit B: KPNIH10_09070, KPNIH10_12425; anaerobic dimethyl sulfoxide reductase subunit C: KPNIH10_09075.
* 3'-Phosphoadenylyl sulfate <=> Adenylyl sulfate. 3'-Phosphoadenylyl sulfate + H2O <=> Adenylyl sulfate + Orthophosphate (R00508, EC 3.1.3.7). Catalysed by 3'(2'), 5'-bisphosphate nucleotidase: KPNIH10_02345.
* O-Succinyl-L-homoserine + Hydrogen sulfide <=> L-Homocysteine + Succinate (R01288, EC 2.5.1.48). Catalysed by cystathionine gamma-synthase: KPNIH10_00440.
* 3-Oxoadipate <=> 3-Oxoadipyl-CoA. Succinyl-CoA + 3-Oxoadipate <=> Succinate + 3-Oxoadipyl-CoA (R02990, EC 2.8.3.6). Catalysed by 3-oxoadipate CoA-transferase, alpha subunit: KPNIH10_12220; 3-oxoadipate CoA-transferase, beta subunit: KPNIH10_12225.
* Thiosulfate <=> Sulfite. Thiosulfate + Cyanide ion <=> Sulfite + Thiocyanate (R01931, EC 2.8.1.1). Catalysed by thiosulfate/3-mercaptopyruvate sulfurtransferase: sseA (KPNIH10_19420); thiosulfate sulfurtransferase: glpE (KPNIH10_24610).
* Parapyruvate <=> Pyruvate. Parapyruvate <=> 2 Pyruvate (R00008, EC 4.1.3.17). Catalysed by 4-hydroxy-4-methyl-2-oxoglutarate aldolase: KPNIH10_25930.
* D-Glucose 1-phosphate <=> UDP-glucose. UTP + D-Glucose 1-phosphate <=> Diphosphate + UDP-glucose (R00289, EC 2.7.7.9). Catalysed by UTP--glucose-1-phosphate uridylyltransferase: KPNIH10_15745, KPNIH10_17455.
* UDP-glucose <=> UDP-glucuronate. UDP-glucose + H2O + 2 NAD+ <=> UDP-glucuronate + 2 NADH + 2 H+ (R00286, EC 1.1.1.22). Catalysed by UDPglucose 6-dehydrogenase: KPNIH10_17390.
